Path2Models BMID000000140212: Biosynthesis of unsaturated fatty acids
Organism: Vibrio splendidus (strain LGP32)
12 reactions and 18 genes.
The model assigns no subsystems; reactions are grouped by the KEGG pathway of their KEGG reaction, so a group may be only a fragment of its pathway. Arrows are two-way because the pipeline did not curate directions.

1. R07764 (MNXR148_i), EC 4.2.1.134
   H2O + (2E)-Octadecenoyl-[acp] ⇌ 3-Hydroxyoctadecanoyl-[acp]  (intracellular)
   Genes: VS_2341

2. R07763 (MNXR192_i), EC 1.1.1.100
   H(+) + 3-Oxostearoyl-[acp] + NADPH ⇌ 3-Hydroxyoctadecanoyl-[acp] + NADP(+)  (intracellular)
   Genes: VS_0771 or VS_1024

3. R07759 (MNXR60504_i), EC 1.1.1.-, 1.1.1.211, 1.1.1.330
   H(+) + 3-oxooctadecanoyl-CoA(4-) + NADPH ⇌ 3-hydroxyoctadecanoyl-CoA(4-) + NADP(+)  (intracellular)
   Genes: VS_0771 or VS_1024

4. R07760 (MNXR55317_i), EC 4.2.1.-, 4.2.1.134, 4.2.1.17, 4.2.1.74
   H2O + trans-2-octadecenoyl-CoA(4-) ⇌ 3-hydroxyoctadecanoyl-CoA(4-)  (intracellular)

5. R07762 (MNXR36453_i), EC 2.3.1.179, 2.3.1.199, 2.3.1.41
   CO(2) + 3-Oxostearoyl-[acp] + holo-[acyl-carrier protein] ⇌ carboxyacetyl-[acyl-carrier protein] + palmitoyl-[acyl-carrier protein]  (intracellular)
   Genes: VS_0770 or VS_1026 or VS_0773 or VS_0898

6. R07951 (MNXR44311_i), EC 4.2.1.-
   H2O + (2E,6Z,9Z,12Z,15Z,18Z)-Tetracosahexa-2,6,9,12,15,18-enoyl-CoA ⇌ (6Z,9Z,12Z,15Z,18Z)-3-Hydroxytetracosapenta-6,9,12,15,18-enoyl-CoA  (intracellular)
   Genes: VS_0041 or VS_0865

7. Palmitoyl-CoA hydrolase (MNXR1988_i), EC 3.1.2.2, 3.1.2.22
   H2O + palmitoyl-CoA ⇌ H(+) + palmitate + CoA  (intracellular)
   Genes: VS_1148 or VS_2166 or VS_II0759 or VS_0387 or VS_2220 or MetaCyc_GH64_1118_MONOMER or MetaCyc_GH64_2154_MONOMER

8. Stearoyl-CoA hydrolase (MNXR1990_i), EC 3.1.2.2, 3.1.2.20
   H2O + stearoyl-CoA(4-) ⇌ H(+) + CoA + stearate  (intracellular)
   Genes: VS_2166 or VS_II0759

9. Acyl-[acyl-carrier-protein],hydrogen-donor:oxygen oxidoreductase (MNXR59480_i), EC 1.14.19.2
   Oleoyl-[acyl-carrier protein] + 2 H2O + an oxidized electron acceptor ⇌ Octadecanoyl-[acyl-carrier protein] + AH2 + dioxygen  (intracellular)
   Genes: VS_II0610

10. steroyl-CoA,hydrogen-donor:oxygen oxidoreductase (MNXR14994_i), EC 1.14.19.1
   2 H(+) + 2 ferrocytochrome b5 + stearoyl-CoA(4-) + dioxygen ⇌ 2 ferricytochrome b5 + 2 H2O + oleoyl-CoA(4-)  (intracellular)
   Genes: VS_II0610 or MetaCyc_GH64_3692_MONOMER

11. Oleoyl-CoA hydrolase (MNXR1991_i), EC 3.1.2.-, 3.1.2.2, 3.1.2.20
   H2O + oleoyl-CoA(4-) ⇌ H(+) + CoA + oleate  (intracellular)
   Genes: VS_2166 or VS_II0759

12. R07935 (MNXR44302_i), EC 4.2.1.-, 4.2.1.74
   H2O + (2E,6Z,9Z,12Z,15Z,18Z,21Z)-Tetracosahepta-2,6,9,12,15,18,21-enoyl- CoA ⇌ (6Z,9Z,12Z,15Z,18Z,21Z)-3-Hydroxytetracosahexa-6,9,12,15,18,21- enoyl-CoA  (intracellular)
   Genes: VS_0041 or VS_0865